Pathway: Biosynthesis of secondary metabolites - Fusobacterium hominis
KEGG pathway fho01110
Organism: Fusobacterium hominis (Prokaryotes > Bacteria > Fusobacteriota > Fusobacterium)
Projected from a reference pathway through KEGG orthologs, so not all of it need apply to this organism.
Class: Pathway map

dTDP-L-Rha biosynthesis, Glc-1P => dTDP-L-Rha (module M00793, complete in this genome):
(1) D-Glucose 1-phosphate <=> dTDP-glucose. dTTP + D-Glucose 1-phosphate <=> Diphosphate + dTDP-glucose (R02328, EC 2.7.7.24). Catalysed by glucose-1-phosphate thymidylyltransferase: rfbA (H9Q81_07355).
(2) dTDP-glucose <=> dTDP-4-oxo-6-deoxy-D-glucose. dTDP-glucose <=> dTDP-4-oxo-6-deoxy-D-glucose + H2O (R06513, EC 4.2.1.46). Catalysed by dTDP-glucose 4,6-dehydratase: H9Q81_07350.
(3) dTDP-4-oxo-6-deoxy-D-glucose <=> dTDP-4-dehydro-beta-L-rhamnose (R06514, EC 5.1.3.13). Catalysed by dTDP-4-dehydrorhamnose 3,5-epimerase/reductase: rfbD (H9Q81_07440).
(4) dTDP-4-dehydro-beta-L-rhamnose <=> dTDP-L-rhamnose. dTDP-L-rhamnose + NADP+ <=> dTDP-4-dehydro-beta-L-rhamnose + NADPH + H+ (R02777, EC 1.1.1.133). Catalysed by dTDP-4-dehydrorhamnose 3,5-epimerase/reductase: rfbD.

Riboflavin biosynthesis, plants and bacteria, GTP => riboflavin/FMN/FAD (module M00125, partly present):
(1) GTP <=> 2,5-Diamino-6-(5-phospho-D-ribosylamino)pyrimidin-4(3H)-one. GTP + 4 H2O <=> Formate + 2,5-Diamino-6-(5-phospho-D-ribosylamino)pyrimidin-4(3H)-one + 2 Orthophosphate (R00425, EC 3.5.4.25). Catalysed by 3,4-dihydroxy 2-butanone 4-phosphate synthase / GTP cyclohydrolase II: H9Q81_05750.
(2) 2,5-Diamino-6-(5-phospho-D-ribosylamino)pyrimidin-4(3H)-one <=> 5-Amino-6-(5'-phosphoribosylamino)uracil. 2,5-Diamino-6-(5-phospho-D-ribosylamino)pyrimidin-4(3H)-one + H2O <=> 5-Amino-6-(5'-phosphoribosylamino)uracil + Ammonia (R03459, EC 3.5.4.26). Catalysed by diaminohydroxyphosphoribosylaminopyrimidine deaminase / 5-amino-6-(5-phosphoribosylamino)uracil reductase: ribD (H9Q81_05760).
(3) 5-Amino-6-(5'-phosphoribosylamino)uracil <=> 5-Amino-6-(5'-phospho-D-ribitylamino)uracil. 5-Amino-6-(5'-phospho-D-ribitylamino)uracil + NADP+ <=> 5-Amino-6-(5'-phosphoribosylamino)uracil + NADPH + H+ (R03458, EC 1.1.1.193). Catalysed by diaminohydroxyphosphoribosylaminopyrimidine deaminase / 5-amino-6-(5-phosphoribosylamino)uracil reductase: ribD.
(4) 5-Amino-6-(5'-phospho-D-ribitylamino)uracil <=> 5-Amino-6-(1-D-ribitylamino)uracil. Reaction R07280. No gene is listed for this step.
(5) New starting compound: D-Ribulose 5-phosphate <=> L-3,4-Dihydroxybutan-2-one 4-phosphate. D-Ribulose 5-phosphate <=> L-3,4-Dihydroxybutan-2-one 4-phosphate + Formate (R07281, EC 4.1.99.12). Catalysed by 3,4-dihydroxy 2-butanone 4-phosphate synthase / GTP cyclohydrolase II: H9Q81_05750.
(6) 5-Amino-6-(1-D-ribitylamino)uracil + L-3,4-Dihydroxybutan-2-one 4-phosphate <=> 6,7-Dimethyl-8-(D-ribityl)lumazine. 5-Amino-6-(1-D-ribitylamino)uracil + L-3,4-Dihydroxybutan-2-one 4-phosphate <=> 6,7-Dimethyl-8-(D-ribityl)lumazine + 2 H2O + Orthophosphate (R04457, EC 2.5.1.78). Catalysed by 6,7-dimethyl-8-ribityllumazine synthase: H9Q81_05765.
(7) 6,7-Dimethyl-8-(D-ribityl)lumazine <=> Riboflavin. 2 6,7-Dimethyl-8-(D-ribityl)lumazine <=> Riboflavin + 5-Amino-6-(1-D-ribitylamino)uracil (R00066, EC 2.5.1.9). Catalysed by riboflavin synthase: ribE (H9Q81_05755).
(8) Riboflavin <=> FMN. ATP + Riboflavin <=> ADP + FMN (R00549, EC 2.7.1.26). Catalysed by riboflavin kinase / FMN adenylyltransferase: H9Q81_02800.
(9) FMN <=> FAD. ATP + FMN <=> Diphosphate + FAD (R00161, EC 2.7.7.2). Catalysed by riboflavin kinase / FMN adenylyltransferase: H9Q81_02800.

C5 isoprenoid biosynthesis, non-mevalonate pathway (module M00096, partly present):
(1) D-Glyceraldehyde 3-phosphate + Pyruvate <=> 1-Deoxy-D-xylulose 5-phosphate. Pyruvate + D-Glyceraldehyde 3-phosphate <=> 1-Deoxy-D-xylulose 5-phosphate + CO2 (R05636, EC 2.2.1.7). Catalysed by 1-deoxy-D-xylulose-5-phosphate synthase: H9Q81_05950.
(2) 1-Deoxy-D-xylulose 5-phosphate <=> 2-C-Methyl-D-erythritol 4-phosphate. 2-C-Methyl-D-erythritol 4-phosphate + NADP+ <=> 1-Deoxy-D-xylulose 5-phosphate + NADPH + H+ (R05688, EC 1.1.1.267). Catalysed by 1-deoxy-D-xylulose-5-phosphate reductoisomerase: H9Q81_08655.
(3) 2-C-Methyl-D-erythritol 4-phosphate <=> 4-(Cytidine 5'-diphospho)-2-C-methyl-D-erythritol. 2-C-Methyl-D-erythritol 4-phosphate + CTP <=> 4-(Cytidine 5'-diphospho)-2-C-methyl-D-erythritol + Diphosphate (R05633, EC 2.7.7.60). Catalysed by 2-C-methyl-D-erythritol 4-phosphate cytidylyltransferase: ispD (H9Q81_08245).
(4) 4-(Cytidine 5'-diphospho)-2-C-methyl-D-erythritol <=> 2-Phospho-4-(cytidine 5'-diphospho)-2-C-methyl-D-erythritol. 4-(Cytidine 5'-diphospho)-2-C-methyl-D-erythritol + ATP <=> 2-Phospho-4-(cytidine 5'-diphospho)-2-C-methyl-D-erythritol + ADP (R05634, EC 2.7.1.148). Catalysed by 4-diphosphocytidyl-2-C-methyl-D-erythritol kinase: ispE (H9Q81_07645).
(5) 2-Phospho-4-(cytidine 5'-diphospho)-2-C-methyl-D-erythritol <=> 2-C-Methyl-D-erythritol 2,4-cyclodiphosphate. 2-Phospho-4-(cytidine 5'-diphospho)-2-C-methyl-D-erythritol <=> 2-C-Methyl-D-erythritol 2,4-cyclodiphosphate + CMP (R05637, EC 4.6.1.12). Catalysed by 2-C-methyl-D-erythritol 2,4-cyclodiphosphate synthase: H9Q81_09240.
(6) 2-C-Methyl-D-erythritol 2,4-cyclodiphosphate <=> 1-Hydroxy-2-methyl-2-butenyl 4-diphosphate. 2-C-Methyl-D-erythritol 2,4-cyclodiphosphate + 2 Reduced ferredoxin <=> 1-Hydroxy-2-methyl-2-butenyl 4-diphosphate + H2O + 2 Oxidized ferredoxin (R08689, EC 1.17.7.1). Catalysed by (E)-4-hydroxy-3-methylbut-2-enyl-diphosphate synthase: ispG (H9Q81_05725). Alternatively: 1-Hydroxy-2-methyl-2-butenyl 4-diphosphate + H2O + Oxidized flavodoxin <=> 2-C-Methyl-D-erythritol 2,4-cyclodiphosphate + Reduced flavodoxin (R10859, EC 1.17.7.3). Catalysed by (E)-4-hydroxy-3-methylbut-2-enyl-diphosphate synthase: ispG.
(7) 1-Hydroxy-2-methyl-2-butenyl 4-diphosphate <=> Isopentenyl diphosphate. Reaction R05884. No gene is listed for this step.
(8) Isopentenyl diphosphate <=> Dimethylallyl diphosphate. Reaction R01123. No gene is listed for this step.

Siroheme biosynthesis, glutamyl-tRNA => siroheme (module M00846, partly present):
(1) L-Glutamyl-tRNA(Glu) <=> (S)-4-Amino-5-oxopentanoate. L-Glutamyl-tRNA(Glu) + NADPH + H+ <=> (S)-4-Amino-5-oxopentanoate + tRNA(Glu) + NADP+ (R04109, EC 1.2.1.70). Catalysed by glutamyl-tRNA reductase: hemA (H9Q81_07955).
(2) (S)-4-Amino-5-oxopentanoate <=> 5-Aminolevulinate. 5-Aminolevulinate <=> (S)-4-Amino-5-oxopentanoate (R02272, EC 5.4.3.8). Catalysed by glutamate-1-semialdehyde 2,1-aminomutase: hemL (H9Q81_07925).
(3) 5-Aminolevulinate <=> Porphobilinogen. 2 5-Aminolevulinate <=> Porphobilinogen + 2 H2O (R00036, EC 4.2.1.24). Catalysed by porphobilinogen synthase: hemB (H9Q81_07930).
(4) Porphobilinogen <=> Hydroxymethylbilane. 4 Porphobilinogen + H2O <=> Hydroxymethylbilane + 4 Ammonia (R00084, EC 2.5.1.61). Catalysed by hydroxymethylbilane synthase: hemC (H9Q81_07950).
(5) Hydroxymethylbilane <=> Uroporphyrinogen III. Hydroxymethylbilane <=> Uroporphyrinogen III + H2O (R03165, EC 4.2.1.75). Catalysed by uroporphyrinogen III methyltransferase / synthase: cobA (H9Q81_07945).
(6) Uroporphyrinogen III <=> Precorrin 2. 2 S-Adenosyl-L-methionine + Uroporphyrinogen III <=> 2 S-Adenosyl-L-homocysteine + Precorrin 2 (R03194, EC 2.1.1.107). Catalysed by uroporphyrinogen III methyltransferase / synthase: cobA.
(7) Precorrin 2 <=> Sirohydrochlorin. Precorrin 2 + NAD+ <=> Sirohydrochlorin + NADH + H+ (R03947, EC 1.3.1.76). Catalysed by precorrin-2 dehydrogenase: H9Q81_07920.
(8) Sirohydrochlorin <=> Siroheme. Reaction R02864. No gene is listed for this step.

Shikimate pathway, phosphoenolpyruvate + erythrose-4P => chorismate (module M00022, partly present):
(1) Phosphoenolpyruvate + D-Erythrose 4-phosphate <=> 2-Dehydro-3-deoxy-D-arabino-heptonate 7-phosphate. Phosphoenolpyruvate + D-Erythrose 4-phosphate + H2O <=> 2-Dehydro-3-deoxy-D-arabino-heptonate 7-phosphate + Orthophosphate (R01826, EC 2.5.1.54). Catalysed by 3-deoxy-7-phosphoheptulonate synthase: aroF (H9Q81_06195).
(2) 2-Dehydro-3-deoxy-D-arabino-heptonate 7-phosphate <=> 3-Dehydroquinate. Reaction R03083. No gene is listed for this step.
(3) 3-Dehydroquinate <=> 3-Dehydroshikimate. 3-Dehydroquinate <=> 3-Dehydroshikimate + H2O (R03084, EC 4.2.1.10). Catalysed by 3-dehydroquinate dehydratase II: aroQ (H9Q81_03760).
(4) 3-Dehydroshikimate <=> Shikimate. Reaction R02413. No gene is listed for this step.
(5) Shikimate <=> Shikimate 3-phosphate. ATP + Shikimate <=> ADP + Shikimate 3-phosphate (R02412, EC 2.7.1.71). Catalysed by shikimate kinase: H9Q81_02185.
(6) Shikimate 3-phosphate <=> 5-O-(1-Carboxyvinyl)-3-phosphoshikimate. Phosphoenolpyruvate + Shikimate 3-phosphate <=> Orthophosphate + 5-O-(1-Carboxyvinyl)-3-phosphoshikimate (R03460, EC 2.5.1.19). Catalysed by 3-phosphoshikimate 1-carboxyvinyltransferase: aroA (H9Q81_06580).
(7) 5-O-(1-Carboxyvinyl)-3-phosphoshikimate <=> Chorismate. 5-O-(1-Carboxyvinyl)-3-phosphoshikimate <=> Chorismate + Orthophosphate (R01714, EC 4.2.3.5). Catalysed by chorismate synthase: aroC (H9Q81_03770).

Trehalose biosynthesis, D-glucose-1P => trehalose (module M00565, partly present):
(1) D-Glucose 1-phosphate <=> ADP-glucose. ATP + D-Glucose 1-phosphate <=> Diphosphate + ADP-glucose (R00948, EC 2.7.7.27). Catalysed by glucose-1-phosphate adenylyltransferase: H9Q81_10035, glgD (H9Q81_10040).
(2) ADP-glucose <=> Amylose. ADP-glucose + Amylose <=> ADP + Amylose (R02421, EC 2.4.1.21). Catalysed by starch synthase: H9Q81_10045.
(3) Amylose <=> Starch (R02110, EC 2.4.1.18). Catalysed by 1,4-alpha-glucan branching enzyme: glgB (H9Q81_10030).
(4) Starch <=> Maltodextrin. Starch + n H2O <=> (n+1) Maltodextrin (R11261, EC 3.2.1.68). Catalysed by isoamylase: H9Q81_00755.
(5) Maltodextrin <=> 1-alpha-D-[(1->4)-alpha-D-Glucosyl](n-1)-alpha-D-glucopyranoside. Reaction R01824. No gene is listed for this step.
(6) 1-alpha-D-[(1->4)-alpha-D-Glucosyl](n-1)-alpha-D-glucopyranoside <=> alpha,alpha-Trehalose. Reaction R11256. No gene is listed for this step.

C10-C20 isoprenoid biosynthesis, bacteria (module M00364, partly present):
(1) Dimethylallyl diphosphate + Isopentenyl diphosphate <=> Geranyl diphosphate. Dimethylallyl diphosphate + Isopentenyl diphosphate <=> Diphosphate + Geranyl diphosphate (R01658, EC 2.5.1.1). Catalysed by geranylgeranyl diphosphate synthase, type II: H9Q81_05680.
(2) Geranyl diphosphate + Isopentenyl diphosphate <=> trans,trans-Farnesyl diphosphate. Geranyl diphosphate + Isopentenyl diphosphate <=> Diphosphate + trans,trans-Farnesyl diphosphate (R02003, EC 2.5.1.10). Catalysed by geranylgeranyl diphosphate synthase, type II: H9Q81_05680.
(3) trans,trans-Farnesyl diphosphate + Isopentenyl diphosphate <=> Geranylgeranyl diphosphate. trans,trans-Farnesyl diphosphate + Isopentenyl diphosphate <=> Diphosphate + Geranylgeranyl diphosphate (R02061, EC 2.5.1.29). Catalysed by geranylgeranyl diphosphate synthase, type II: H9Q81_05680.

Further reactions:
  Acetyl-CoA <=> Acetoacetyl-CoA. 2 Acetyl-CoA <=> CoA + Acetoacetyl-CoA (R00238, EC 2.3.1.9). Catalysed by acetyl-CoA C-acetyltransferase: H9Q81_01060.
  L-Glutamate <=> L-Glutamyl-tRNA(Glu). tRNA(Glu) + L-Glutamate + ATP <=> L-Glutamyl-tRNA(Glu) + Diphosphate + AMP (R05578, EC 6.1.1.17). Catalysed by glutamyl-tRNA synthetase: H9Q81_00745.
  Glycine <=> L-Serine. 5,10-Methylenetetrahydrofolate + Glycine + H2O <=> Tetrahydrofolate + L-Serine (R00945, EC 2.1.2.1). Catalysed by glycine hydroxymethyltransferase: H9Q81_09680.
  D-Fructose 6-phosphate <=> D-Mannose 6-phosphate. D-Mannose 6-phosphate <=> D-Fructose 6-phosphate (R00772, EC 5.3.1.8). Catalysed by mannose-6-phosphate isomerase: H9Q81_00120.
  Anthraniloyl-CoA <=> 2-Methylquinolin-4-ol. Anthraniloyl-CoA + 2 Malonyl-CoA <=> 2-Methylquinolin-4-ol + 3 CO2 + 3 CoA (R12049, EC 2.3.1.-). Catalysed by acyl carrier protein: acpP (H9Q81_05880).
  L-Methionine <=> S-Adenosyl-L-methionine. Orthophosphate + Diphosphate + S-Adenosyl-L-methionine <=> ATP + L-Methionine + H2O (R00177, EC 2.5.1.6). Catalysed by S-adenosylmethionine synthetase: H9Q81_10175.
  LL-2,6-Diaminoheptanedioate <=> meso-2,6-Diaminoheptanedioate (R02735, EC 5.1.1.7). Catalysed by diaminopimelate epimerase: H9Q81_03505.
  meso-2,6-Diaminoheptanedioate <=> L-Lysine. meso-2,6-Diaminoheptanedioate <=> L-Lysine + CO2 (R00451, EC 4.1.1.20). Catalysed by diaminopimelate decarboxylase: lysA (H9Q81_03510).
  Ammonia <=> L-Glutamine. ATP + L-Glutamate + Ammonia <=> ADP + Orthophosphate + L-Glutamine (R00253, EC 6.3.1.2). Catalysed by glutamine synthetase: H9Q81_06025.
  L-Glutamine <=> Carbamoyl phosphate. 2 ATP + L-Glutamine + HCO3- + H2O <=> 2 ADP + Orthophosphate + L-Glutamate + Carbamoyl phosphate (R00575, EC 6.3.5.5). Catalysed by carbamoyl-phosphate synthase large subunit: carB (H9Q81_04220); carbamoyl-phosphate synthase small subunit: carA (H9Q81_04225).
  L-Aspartate <=> beta-Alanine. L-Aspartate <=> beta-Alanine + CO2 (R00489, EC 4.1.1.15). Catalysed by glutamate decarboxylase: H9Q81_04215.
  L-Homoserine <=> O-Phospho-L-homoserine. ATP + L-Homoserine <=> ADP + O-Phospho-L-homoserine (R01771, EC 2.7.1.39). Catalysed by homoserine kinase type II: H9Q81_03125.
  Chorismate <=> Prephenate (R01715, EC 5.4.99.5). Catalysed by chorismate mutase: H9Q81_06575; chorismate mutase: H9Q81_04570, H9Q81_07875.
  Phenylpyruvate <=> L-Phenylalanine. L-Phenylalanine + 2-Oxoglutarate <=> Phenylpyruvate + L-Glutamate (R00694, EC 2.6.1.1). Catalysed by aspartate aminotransferase: H9Q81_03310.
  trans,trans-Farnesyl diphosphate <=> di-trans,poly-cis-Undecaprenyl diphosphate. trans,trans-Farnesyl diphosphate + 8 Isopentenyl diphosphate <=> di-trans,poly-cis-Undecaprenyl diphosphate + 8 Diphosphate (R06447, EC 2.5.1.31). Catalysed by undecaprenyl diphosphate synthase: H9Q81_08645.
  Acyl-carrier protein + Malonyl-CoA <=> Malonyl-[acyl-carrier protein]. Malonyl-CoA + Acyl-carrier protein <=> CoA + Malonyl-[acyl-carrier protein] (R01626, EC 2.3.1.39). Catalysed by [acyl-carrier-protein] S-malonyltransferase: fabD (H9Q81_05885).
  Acetyl-CoA <=> Malonyl-CoA. ATP + Acetyl-CoA + HCO3- <=> ADP + Orthophosphate + Malonyl-CoA (R00742, EC 6.4.1.2). Catalysed by acetyl-CoA carboxylase, biotin carboxylase subunit: accC (H9Q81_06085); acetyl-CoA carboxylase carboxyl transferase subunit alpha: H9Q81_00665; acetyl-CoA carboxylase carboxyl transferase subunit beta: H9Q81_00660; acetyl-CoA carboxylase biotin carboxyl carrier protein: accB (H9Q81_04565).
  Malonyl-CoA <=> Dodecanoyl-[acyl-carrier protein]. Malonyl-CoA + Acetyl-CoA <=> Dodecanoyl-[acyl-carrier protein] (R11671). Catalysed by 3-oxoacyl-[acyl-carrier protein] reductase: fabG (H9Q81_03630); [acyl-carrier-protein] S-malonyltransferase: fabD.
  L-Aspartate <=> Oxaloacetate. L-Aspartate + 2-Oxoglutarate <=> Oxaloacetate + L-Glutamate (R00355, EC 2.6.1.1). Catalysed by aspartate aminotransferase: H9Q81_03310.
  Pyruvate <=> Phosphoenolpyruvate. ATP + Pyruvate <=> ADP + Phosphoenolpyruvate (R00200, EC 2.7.1.40). Catalysed by pyruvate kinase: pykF (H9Q81_06955).
  Pyruvate <=> Acetyl-CoA. 2 Reduced ferredoxin + Acetyl-CoA + CO2 + 2 H+ <=> 2 Oxidized ferredoxin + Pyruvate + CoA (R01196, EC 1.2.7.1). Catalysed by pyruvate-ferredoxin/flavodoxin oxidoreductase: nifJ (H9Q81_02700), nifJ (H9Q81_04000).
  L-Tyrosine <=> 3-(4-Hydroxyphenyl)pyruvate. L-Tyrosine + 2-Oxoglutarate <=> 3-(4-Hydroxyphenyl)pyruvate + L-Glutamate (R00734, EC 2.6.1.1). Catalysed by aspartate aminotransferase: H9Q81_03310.
  Dimethylallyl diphosphate <=> tRNA containing 6-isopentenyladenosine. Dimethylallyl diphosphate + tRNA adenine <=> Diphosphate + tRNA containing 6-isopentenyladenosine (R01122, EC 2.5.1.75). Catalysed by tRNA dimethylallyltransferase: miaA (H9Q81_05815).
  L-Glutamate <=> 2-Oxoglutarate. 2 L-Glutamate + NADP+ <=> L-Glutamine + 2-Oxoglutarate + NADPH + H+ (R00114, EC 1.4.1.13). Catalysed by glutamate synthase (NADPH) small chain: gltA (H9Q81_03420).
  L-Glutamate <=> L-Glutamyl 5-phosphate. ATP + L-Glutamate <=> ADP + L-Glutamyl 5-phosphate (R00239, EC 2.7.2.11). Catalysed by glutamate 5-kinase: proB (H9Q81_00765).
  3-Phospho-D-glycerate <=> 3-Phospho-D-glyceroyl phosphate. ATP + 3-Phospho-D-glycerate <=> ADP + 3-Phospho-D-glyceroyl phosphate (R01512, EC 2.7.2.3). Catalysed by phosphoglycerate kinase: H9Q81_07970.
  L-Serine <=> Pyruvate. L-Serine <=> Pyruvate + Ammonia (R00220, EC 4.3.1.17, 4.3.1.19). Catalysed by L-serine dehydratase: H9Q81_07495, H9Q81_07870; threonine dehydratase: H9Q81_05230.
  L-Cystathionine <=> L-Homocysteine. L-Cystathionine + H2O <=> L-Homocysteine + Ammonia + Pyruvate (R01286, EC 4.4.1.13). Catalysed by cysteine-S-conjugate beta-lyase: H9Q81_03590.
  2-Phospho-D-glycerate <=> Phosphoenolpyruvate. 2-Phospho-D-glycerate <=> Phosphoenolpyruvate + H2O (R00658, EC 4.2.1.11). Catalysed by enolase 1/2/3: eno (H9Q81_06950).
  2-Phospho-D-glycerate <=> 3-Phospho-D-glycerate (R01518, EC 5.4.2.12). Catalysed by 2,3-bisphosphoglycerate-independent phosphoglycerate mutase: H9Q81_09920.
  Ammonia <=> L-Glutamine. L-Glutamine + H2O <=> L-Glutamate + Ammonia (R00256, EC 3.5.1.2, 6.3.5.5). Catalysed by glutaminase: glsA (H9Q81_06180); carbamoyl-phosphate synthase large subunit: carB; carbamoyl-phosphate synthase small subunit: carA.
  L-Proline <=> (S)-1-Pyrroline-5-carboxylate. L-Proline + NAD+ <=> (S)-1-Pyrroline-5-carboxylate + NADH + H+ (R01248, EC 1.5.1.2). Catalysed by pyrroline-5-carboxylate reductase: proC (H9Q81_06150).
  L-Proline <=> (S)-1-Pyrroline-5-carboxylate. L-Proline + NADP+ <=> (S)-1-Pyrroline-5-carboxylate + NADPH + H+ (R01251, EC 1.5.1.2). Catalysed by pyrroline-5-carboxylate reductase: proC.
  ATP + Glycerol <=> ADP + sn-Glycerol 3-phosphate (R00847, EC 2.7.1.30). Catalysed by glycerol kinase: glpK (H9Q81_00145).
  CDP-diacylglycerol <=> Phosphatidylserine. CDP-diacylglycerol + L-Serine <=> CMP + Phosphatidylserine (R01800, EC 2.7.8.8). Catalysed by CDP-diacylglycerol---serine O-phosphatidyltransferase: pssA (H9Q81_00805).
  Phosphatidylserine <=> Phosphatidylethanolamine. Phosphatidylserine <=> Phosphatidylethanolamine + CO2 (R02055, EC 4.1.1.65). Catalysed by phosphatidylserine decarboxylase: H9Q81_04810.
  Phosphatidate <=> CDP-diacylglycerol. CTP + Phosphatidate <=> Diphosphate + CDP-diacylglycerol (R01799, EC 2.7.7.41). Catalysed by phosphatidate cytidylyltransferase: H9Q81_08650.
  1,2-Diacyl-sn-glycerol <=> Phosphatidate. ATP + 1,2-Diacyl-sn-glycerol <=> ADP + Phosphatidate (R02240, EC 2.7.1.107). Catalysed by diacylglycerol kinase (ATP): H9Q81_01050.
  L-Glutamate 5-semialdehyde <=> L-Glutamyl 5-phosphate. L-Glutamate 5-semialdehyde + Orthophosphate + NADP+ <=> L-Glutamyl 5-phosphate + NADPH + H+ (R03313, EC 1.2.1.41). Catalysed by glutamate-5-semialdehyde dehydrogenase: H9Q81_00760.
  sn-Glycerol 3-phosphate <=> Glycerone phosphate. sn-Glycerol 3-phosphate + NAD+ <=> Glycerone phosphate + NADH + H+ (R00842, EC 1.1.1.94). Catalysed by glycerol-3-phosphate dehydrogenase (NAD(P)+): H9Q81_01815.
  sn-Glycerol 3-phosphate <=> Glycerone phosphate. sn-Glycerol 3-phosphate + NADP+ <=> Glycerone phosphate + NADPH + H+ (R00844, EC 1.1.1.94). Catalysed by glycerol-3-phosphate dehydrogenase (NAD(P)+): H9Q81_01815.
  sn-Glycerol 3-phosphate <=> Glycerone phosphate. sn-Glycerol 3-phosphate + FAD <=> Glycerone phosphate + FADH2 (R00848, EC 1.1.5.3). Catalysed by glycerol-3-phosphate dehydrogenase: H9Q81_00140, H9Q81_07915.
  sn-Glycerol 3-phosphate <=> 1-Acyl-sn-glycerol 3-phosphate. Acyl phosphate + sn-Glycerol 3-phosphate <=> 1-Acyl-sn-glycerol 3-phosphate + Orthophosphate (R12241, EC 2.3.1.275). Catalysed by acyl phosphate:glycerol-3-phosphate acyltransferase: plsY (H9Q81_01810).
  D-Ribulose 5-phosphate <=> D-Xylulose 5-phosphate (R01529, EC 5.1.3.1). Catalysed by ribulose-phosphate 3-epimerase: H9Q81_03860.
  D-Fructose 6-phosphate <=> D-Fructose 1,6-bisphosphate. ATP + D-Fructose 6-phosphate <=> ADP + D-Fructose 1,6-bisphosphate (R00756, EC 2.7.1.11). Catalysed by 6-phosphofructokinase 1: pfkA (H9Q81_00670).
  D-Fructose 1,6-bisphosphate <=> Glycerone phosphate + D-Glyceraldehyde 3-phosphate (R01068, EC 4.1.2.13). Catalysed by fructose-bisphosphate aldolase, class II: H9Q81_02115.
  D-Glyceraldehyde 3-phosphate <=> Glycerone phosphate (R01015, EC 5.3.1.1). Catalysed by triosephosphate isomerase (TIM): H9Q81_09915.
  D-Glyceraldehyde 3-phosphate <=> 3-Phospho-D-glyceroyl phosphate. D-Glyceraldehyde 3-phosphate + Orthophosphate + NAD+ <=> 3-Phospho-D-glyceroyl phosphate + NADH + H+ (R01061, EC 1.2.1.12). Catalysed by glyceraldehyde 3-phosphate dehydrogenase (phosphorylating): gap (H9Q81_07965).
  D-Glyceraldehyde 3-phosphate + D-Fructose 6-phosphate <=> D-Erythrose 4-phosphate + D-Xylulose 5-phosphate. D-Fructose 6-phosphate + D-Glyceraldehyde 3-phosphate <=> D-Erythrose 4-phosphate + D-Xylulose 5-phosphate (R01067, EC 2.2.1.1). Catalysed by transketolase: H9Q81_09080, H9Q81_09085.
  D-Glyceraldehyde 3-phosphate + Sedoheptulose 7-phosphate <=> D-Xylulose 5-phosphate + D-Ribose 5-phosphate. Sedoheptulose 7-phosphate + D-Glyceraldehyde 3-phosphate <=> D-Ribose 5-phosphate + D-Xylulose 5-phosphate (R01641, EC 2.2.1.1). Catalysed by transketolase: H9Q81_09080, H9Q81_09085.
  D-Ribose 5-phosphate <=> 5-Phospho-alpha-D-ribose 1-diphosphate. ATP + D-Ribose 5-phosphate <=> AMP + 5-Phospho-alpha-D-ribose 1-diphosphate (R01049, EC 2.7.6.1). Catalysed by ribose-phosphate pyrophosphokinase: H9Q81_00060.
  D-Ribose 5-phosphate <=> D-Ribulose 5-phosphate (R01056, EC 5.3.1.6). Catalysed by ribose 5-phosphate isomerase B: rpiB (H9Q81_02150).
  D-Fructose 6-phosphate <=> D-Fructose 1,6-bisphosphate. D-Fructose 1,6-bisphosphate + H2O <=> D-Fructose 6-phosphate + Orthophosphate (R00762, EC 3.1.3.11). Catalysed by fructose-1,6-bisphosphatase II: glpX (H9Q81_04660); fructose-1,6-bisphosphatase III: H9Q81_01950.
  L-Arginine <=> Agmatine. L-Arginine <=> Agmatine + CO2 (R00566, EC 4.1.1.19). Catalysed by arginine decarboxylase: H9Q81_02165.
  (S)-Malate <=> Fumarate. (S)-Malate <=> Fumarate + H2O (R01082, EC 4.2.1.2). Catalysed by fumarate hydratase subunit alpha: H9Q81_02485; fumarate hydratase subunit beta: H9Q81_02490.
  D-Glucose 1-phosphate <=> alpha-D-Glucose 6-phosphate (R00959, EC 5.4.2.2). Catalysed by phosphoglucomutase: H9Q81_01990.
  alpha-D-Glucose 6-phosphate <=> beta-D-Glucose 6-phosphate (R02739, EC 5.3.1.9). Catalysed by glucose-6-phosphate isomerase: H9Q81_07595.
  alpha-D-Glucose 6-phosphate <=> beta-D-Fructose 6-phosphate (R02740, EC 5.3.1.9). Catalysed by glucose-6-phosphate isomerase: H9Q81_07595.
  alpha-D-Glucose 6-phosphate <=> D-Fructose 6-phosphate (R13199, EC 5.3.1.9). Catalysed by glucose-6-phosphate isomerase: H9Q81_07595.
  D-Glucose 1-phosphate <=> D-Glucose 6-phosphate (R08639, EC 5.4.2.2). Catalysed by phosphoglucomutase: H9Q81_01990.
  D-Glucose 6-phosphate <=> D-Glucose. ATP + D-Glucose <=> ADP + D-Glucose 6-phosphate (R00299, EC 2.7.1.2). Catalysed by glucokinase: H9Q81_00040, H9Q81_09435.
  D-Glucose 6-phosphate <=> D-Fructose 6-phosphate (R00771, EC 5.3.1.9). Catalysed by glucose-6-phosphate isomerase: H9Q81_07595.
  Starch <=> D-Glucose 1-phosphate. Starch + Orthophosphate <=> Amylose + D-Glucose 1-phosphate (R02111, EC 2.4.1.1). Catalysed by glycogen phosphorylase: H9Q81_10025; 4-alpha-glucanotransferase: malQ (H9Q81_10020).
  L-Threonine <=> Glycine. L-Threonine <=> Glycine + Acetaldehyde (R00751, EC 4.1.2.48). Catalysed by threonine aldolase: H9Q81_09860.
  L-Threonine <=> 2-Oxobutanoate. L-Threonine <=> 2-Oxobutanoate + Ammonia (R00996, EC 4.3.1.19). Catalysed by threonine dehydratase: H9Q81_05230.
  Aminofructose 6-phosphate <=> Iminoerythrose 4-phosphate. Aminofructose 6-phosphate + D-Ribose 5-phosphate <=> Iminoerythrose 4-phosphate + Sedoheptulose 7-phosphate (R06590, EC 2.2.1.1). Catalysed by transketolase: H9Q81_09080, H9Q81_09085.
  AMP <=> ADP. ATP + AMP <=> 2 ADP (R00127, EC 2.7.4.3). Catalysed by adenylate kinase: H9Q81_08525.
  IMP <=> 1-(5'-Phosphoribosyl)-5-formamido-4-imidazolecarboxamide. IMP + H2O <=> 1-(5'-Phosphoribosyl)-5-formamido-4-imidazolecarboxamide (R01127, EC 3.5.4.10). Catalysed by phosphoribosylaminoimidazolecarboxamide formyltransferase / IMP cyclohydrolase: purH (H9Q81_03720).
  IMP <=> Xanthosine 5'-phosphate. IMP + NAD+ + H2O <=> Xanthosine 5'-phosphate + NADH + H+ (R01130, EC 1.1.1.205). Catalysed by IMP dehydrogenase: guaB (H9Q81_09735).
  Xanthosine 5'-phosphate <=> Xanthine. Xanthosine 5'-phosphate + Diphosphate <=> Xanthine + 5-Phospho-alpha-D-ribose 1-diphosphate (R02142, EC 2.4.2.22, 2.4.2.8). Catalysed by hypoxanthine phosphoribosyltransferase: hpt (H9Q81_03880); xanthine phosphoribosyltransferase: H9Q81_02390.
  Xanthosine <=> Xanthine. Xanthosine + Orthophosphate <=> Xanthine + alpha-D-Ribose 1-phosphate (R02297, EC 2.4.2.1). Catalysed by purine-nucleoside phosphorylase: deoD (H9Q81_00100).
  L-Asparagine <=> L-Aspartate. ATP + L-Aspartate + Ammonia <=> AMP + Diphosphate + L-Asparagine (R00483, EC 6.3.1.1). Catalysed by aspartate--ammonia ligase: H9Q81_10180.
  L-Asparagine <=> L-Aspartate. L-Asparagine + H2O <=> L-Aspartate + Ammonia (R00485, EC 3.5.1.1). Catalysed by L-asparaginase: H9Q81_01765.
  5-Phosphoribosylamine <=> 5-Phospho-alpha-D-ribose 1-diphosphate. 5-Phosphoribosylamine + Diphosphate + L-Glutamate <=> L-Glutamine + 5-Phospho-alpha-D-ribose 1-diphosphate + H2O (R01072, EC 2.4.2.14). Catalysed by amidophosphoribosyltransferase: H9Q81_03735.
  Butanoyl-CoA <=> Crotonoyl-CoA. Butanoyl-CoA + FAD <=> FADH2 + Crotonoyl-CoA (R01175, EC 1.3.8.1). Catalysed by butyryl-CoA dehydrogenase: H9Q81_00370, H9Q81_01600, H9Q81_06040, H9Q81_06070.
  alpha-D-Glucose <=> beta-D-Glucose (R01602, EC 5.1.3.3). Catalysed by aldose 1-epimerase: H9Q81_00500.
  beta-D-Glucose <=> beta-D-Glucose 6-phosphate. ATP + beta-D-Glucose <=> ADP + beta-D-Glucose 6-phosphate (R01600, EC 2.7.1.2). Catalysed by glucokinase: H9Q81_00040, H9Q81_09435.
  Apo-[acyl-carrier protein] <=> Acyl-carrier protein. CoA + Apo-[acyl-carrier protein] <=> Adenosine 3',5'-bisphosphate + Acyl-carrier protein (R01625, EC 2.7.8.7). Catalysed by holo-[acyl-carrier protein] synthase: acpS (H9Q81_00730).
  alpha-D-Glucose <=> alpha-D-Glucose 6-phosphate. ATP + alpha-D-Glucose <=> ADP + alpha-D-Glucose 6-phosphate (R01786, EC 2.7.1.2). Catalysed by glucokinase: H9Q81_00040, H9Q81_09435.
  (S)-3-Hydroxybutanoyl-CoA <=> Crotonoyl-CoA. (S)-3-Hydroxybutanoyl-CoA <=> Crotonoyl-CoA + H2O (R03026, EC 4.2.1.150). Catalysed by short-chain-enoyl-CoA hydratase: H9Q81_01065.
  (S)-2-Methylbutanoyl-CoA <=> 2-Methylbut-2-enoyl-CoA. (S)-2-Methylbutanoyl-CoA + Acceptor <=> 2-Methylbut-2-enoyl-CoA + Reduced acceptor (R03172, EC 1.3.8.1). Catalysed by butyryl-CoA dehydrogenase: H9Q81_00370, H9Q81_01600, H9Q81_06040, H9Q81_06070.
  5-Phosphoribosylamine <=> 5'-Phosphoribosylglycinamide. ATP + 5-Phosphoribosylamine + Glycine <=> ADP + Orthophosphate + 5'-Phosphoribosylglycinamide (R04144, EC 6.3.4.13). Catalysed by phosphoribosylamine---glycine ligase: purD (H9Q81_03715).
  5'-Phosphoribosylglycinamide <=> 5'-Phosphoribosyl-N-formylglycinamide. 10-Formyltetrahydrofolate + 5'-Phosphoribosylglycinamide <=> Tetrahydrofolate + 5'-Phosphoribosyl-N-formylglycinamide (R04325, EC 2.1.2.2). Catalysed by phosphoribosylglycinamide formyltransferase 1: H9Q81_03725.
  5'-Phosphoribosyl-N-formylglycinamide <=> 2-(Formamido)-N1-(5'-phosphoribosyl)acetamidine. ATP + 5'-Phosphoribosyl-N-formylglycinamide + L-Glutamine + H2O <=> ADP + Orthophosphate + 2-(Formamido)-N1-(5'-phosphoribosyl)acetamidine + L-Glutamate (R04463, EC 6.3.5.3). Catalysed by phosphoribosylformylglycinamidine synthase: H9Q81_03750.
  2-(Formamido)-N1-(5'-phosphoribosyl)acetamidine <=> Aminoimidazole ribotide. ATP + 2-(Formamido)-N1-(5'-phosphoribosyl)acetamidine <=> ADP + Orthophosphate + Aminoimidazole ribotide (R04208, EC 6.3.3.1). Catalysed by phosphoribosylformylglycinamidine cyclo-ligase: H9Q81_03730.
  5-Carboxyamino-1-(5-phospho-D-ribosyl)imidazole <=> 1-(5-Phospho-D-ribosyl)-5-amino-4-imidazolecarboxylate (R07405, EC 5.4.99.18). Catalysed by 5-(carboxyamino)imidazole ribonucleotide mutase: purE (H9Q81_03745).
  1-(5-Phospho-D-ribosyl)-5-amino-4-imidazolecarboxylate <=> 1-(5'-Phosphoribosyl)-5-amino-4-(N-succinocarboxamide)-imidazole. ATP + 1-(5-Phospho-D-ribosyl)-5-amino-4-imidazolecarboxylate + L-Aspartate <=> ADP + Orthophosphate + 1-(5'-Phosphoribosyl)-5-amino-4-(N-succinocarboxamide)-imidazole (R04591, EC 6.3.2.6). Catalysed by phosphoribosylaminoimidazole-succinocarboxamide synthase: H9Q81_03740.
  1-(5'-Phosphoribosyl)-5-amino-4-(N-succinocarboxamide)-imidazole <=> 1-(5'-Phosphoribosyl)-5-amino-4-imidazolecarboxamide. 1-(5'-Phosphoribosyl)-5-amino-4-(N-succinocarboxamide)-imidazole <=> Fumarate + 1-(5'-Phosphoribosyl)-5-amino-4-imidazolecarboxamide (R04559, EC 4.3.2.2). Catalysed by adenylosuccinate lyase: H9Q81_06805.
  1-(5'-Phosphoribosyl)-5-amino-4-imidazolecarboxamide <=> 1-(5'-Phosphoribosyl)-5-formamido-4-imidazolecarboxamide. 10-Formyltetrahydrofolate + 1-(5'-Phosphoribosyl)-5-amino-4-imidazolecarboxamide <=> Tetrahydrofolate + 1-(5'-Phosphoribosyl)-5-formamido-4-imidazolecarboxamide (R04560, EC 2.1.2.3). Catalysed by phosphoribosylaminoimidazolecarboxamide formyltransferase / IMP cyclohydrolase: purH.
  UDP-glucose <=> D-Glucose 1-phosphate. UTP + D-Glucose 1-phosphate <=> Diphosphate + UDP-glucose (R00289, EC 2.7.7.9). Catalysed by UTP--glucose-1-phosphate uridylyltransferase: galU (H9Q81_05385).
  D-Fructose <=> D-Fructose 6-phosphate. ATP + D-Fructose <=> ADP + D-Fructose 6-phosphate (R00760, EC 2.7.1.4). Catalysed by fructokinase: H9Q81_00115, H9Q81_08940.

Other genes on the map:
  H9Q81_01945: pyruvate, phosphate dikinase [K01006; EC 2.7.9.1]
  plsX (H9Q81_05895): phosphate acyltransferase PlsX [K03621; EC 2.3.1.274]

Modules complete in this genome:
  dTDP-L-Rha biosynthesis, Glc-1P => dTDP-L-Rha (M00793)

Related pathways:
  Glycolysis / Gluconeogenesis; Citrate cycle (TCA cycle); Pentose phosphate pathway; Ascorbate and aldarate metabolism; Arginine biosynthesis; Purine metabolism; Alanine, aspartate and glutamate metabolism; Glycine, serine and threonine metabolism; Cysteine and methionine metabolism; Valine, leucine and isoleucine degradation; Lysine biosynthesis; Carbapenem biosynthesis; Histidine metabolism; Phenylalanine, tyrosine and tryptophan biosynthesis; Cyanoamino acid metabolism; Starch and sucrose metabolism; Streptomycin biosynthesis; Polyketide sugar unit biosynthesis; Acarbose and validamycin biosynthesis; Glycerophospholipid metabolism; Glyoxylate and dicarboxylate metabolism; Butanoate metabolism; Riboflavin metabolism; Pantothenate and CoA biosynthesis; Porphyrin metabolism; Terpenoid backbone biosynthesis
